bin_15_operams (gzampieri/coco_paper): Valine, leucine and isoleucine degradation
Organism: an organism or community that the file does not name
3 reactions and 6 genes.
The model file names no subsystems; reactions are grouped by the subsystem or pathway that their identifiers have in BiGG, VMH, KEGG or MetaCyc, so a group may be only a fragment of its pathway.

1. 2-oxoisovalerate dehydrogenase (acylating; 4-methyl-2-oxopentaoate) (OIVD1r), EC 1.2.1.25
   4-Methyl-2-oxopentanoate + CoA + NAD+ => CO2 + NADH + Isovaleryl-CoA  (cytosol)
   Genes: bin_15_operams__10_1 or bin_15_operams__10_2 or (bin_15_operams__10_1 and bin_15_operams__9_46) or (bin_15_operams__10_2 and bin_15_operams__10_3 and bin_15_operams__5_182 and bin_15_operams__8_17)

2. 2-oxoisovalerate dehydrogenase (acylating; 3-methyl-2-oxobutanoate) (OIVD2), EC 1.2.1.25
   3-Methyl-2-oxobutanoate + CoA + NAD+ => CO2 + NADH + Isobutyryl-CoA  (cytosol)
   Genes: bin_15_operams__10_1 or bin_15_operams__10_2 or (bin_15_operams__10_1 and bin_15_operams__9_46) or (bin_15_operams__10_2 and bin_15_operams__10_3 and bin_15_operams__5_182 and bin_15_operams__8_17)

3. 2-oxoisovalerate dehydrogenase (acylating; 3-methyl-2-oxopentanoate) (OIVD3), EC 1.2.1.25
   (S)-3-Methyl-2-oxopentanoate + CoA + NAD+ => CO2 + NADH + 2-Methylbutanoyl-CoA  (cytosol)
   Genes: bin_15_operams__10_1 or bin_15_operams__10_2 or (bin_15_operams__10_1 and bin_15_operams__9_46) or (bin_15_operams__10_2 and bin_15_operams__10_3 and bin_15_operams__5_182 and bin_15_operams__8_17)

Genes: bin_15_operams__10_1, bin_15_operams__10_2, bin_15_operams__9_46, bin_15_operams__10_3, bin_15_operams__5_182, bin_15_operams__8_17